One subsystem of AGORA2 Staphylococcus aureus M1, a genome-scale metabolic model of Staphylococcus aureus M1, version 2.01: 67 reactions and 30 genes.

1. 2,3-Cyclic UMP 3-nucleotidohydrolase, EC 3.1.4.16
   2,3-cyclic UMP(1-) + H2O -> 3-UMP(2-) + H+  (cytosol)
   Genes: BN843_RS00770 or BN843_RS04875

2. 2,3-Cyclic CMP 3-nucleotidohydrolase, EC 3.1.4.16
   2,3-Cyclic CMP + H2O -> 3-cmp + H+  (cytosol)
   Genes: BN843_RS04875 or BN843_RS00770

3. 2,3-Cyclic AMP 3-nucleotidohydrolase, EC 3.1.4.16
   2,3-Cyclic AMP + H2O -> 3-AMP(2-) + H+  (cytosol)
   Genes: BN843_RS00770 or BN843_RS04875

4. 2,3-Cyclic GMP 3-nucleotidohydrolase, EC 3.1.4.16
   2,3-Cyclic GMP + H2O -> 3-GMP + H+  (cytosol)
   Genes: BN843_RS04875 or BN843_RS00770

5. Adenylate Kinase, EC 2.7.4.3
   AMP + ATP <-> 2 ADP  (cytosol)
   Genes: 1305598.3.2206_17.peg

6. adenylate kinase (Inorganic triphosphate), EC 2.7.4.3
   AMP + triphosphate(5-) <-> ADP + Diphosphate  (cytosol)
   Genes: BN843_RS12035

7. Adentylate Kinase (GTP), EC 2.7.4.10, 2.7.4.4
   AMP + GTP <-> ADP + GDP  (cytosol)
   Genes: 1305598.3.2206_17.peg

8. Adenylate Cyclase, EC 4.6.1.1
   ATP -> 3,5-cyclic AMP(1-) + Diphosphate  (cytosol)
   Genes: BN843_RS04775 or BN843_RS04775

9. ADPribose Diphosphatase, EC 3.6.1.13
   ADPribose + H2O -> AMP + 2 H+ + alpha-D-Ribose 5-phosphate  (cytosol)
   Genes: BN843_RS07935

10. 3, 5-Bisphosphate Nucleotidase, EC 3.1.3.7, 3.1.3.97
   H2O + adenosine 3,5-bismonophosphate(4-) -> AMP + phosphate  (cytosol)

11. ATPcytidine 5-Phosphotransferase, EC 2.7.1.213, 2.7.1.48
   ATP + Cytidine -> ADP + CMP + H+  (cytosol)
   Genes: BN843_RS08500

12. cytidine kinase (GTP), EC 2.7.1.213, 2.7.1.48
   Cytidine + GTP -> CMP + GDP + H+  (cytosol)
   Genes: BN843_RS08500

13. Cytidylate Kinase (CMP), EC 2.7.4.14, 2.7.4.25
   ATP + CMP <-> ADP + CDP  (cytosol)
   Genes: BN843_RS07455

14. adenylate kinase (CTP)
   AMP + CTP <-> ADP + CDP  (cytosol)
   Genes: 1305598.3.2206_17.peg

15. Nucleoside-Diphosphate Kinase (ATP:CDP), EC 2.7.4.6
   ATP + CDP <-> ADP + CTP  (cytosol)
   Genes: BN843_RS07395

16. ribonucleoside-triphosphate reductase (CTP), EC 1.17.4.2
   CTP + Reduced thioredoxin -> dCTP + H2O + Oxidized thioredoxin  (cytosol)
   Genes: BN843_RS14150

17. adenylate kinase (dCTP)
   AMP + dCTP <-> ADP + dCDP  (cytosol)
   Genes: 1305598.3.2206_17.peg

18. Cytidylate Kinase (dCMP), EC 2.7.4.13, 2.7.4.14, 2.7.4.25
   ATP + dCMP <-> ADP + dCDP  (cytosol)
   Genes: BN843_RS07455

19. Nucleoside-Diphosphate Kinase (ATP:dCDP), EC 2.7.4.6
   ATP + dCDP <-> ADP + dCTP  (cytosol)
   Genes: BN843_RS07395

20. Ribonucleoside-Diphosphate Reductase (CDP), EC 1.17.4.1
   CDP + Reduced thioredoxin -> dCDP + H2O + Oxidized thioredoxin  (cytosol)
   Genes: BN843_RS03835 and BN843_RS03840 and BN843_RS03830

21. Deoxyuridine Kinase (ATP:Deoxyuridine), EC 2.7.1.145, 2.7.1.21
   ATP + Deoxyuridine -> ADP + dUMP + H+  (cytosol)
   Genes: BN843_RS11425

22. Thymidylate Synthase, EC 2.1.1.45
   dUMP + 5,10-Methylenetetrahydrofolate -> 7,8-Dihydrofolate + dTMP  (cytosol)
   Genes: 1305598.3.1329_20.peg

23. DTMP Kinase, EC 2.7.4.12, 2.7.4.13, 2.7.4.9
   ATP + dTMP -> ADP + dTDP  (cytosol)
   Genes: BN843_RS02435

24. adenylate kinase (dTTP)
   AMP + dTTP <-> ADP + dTDP  (cytosol)
   Genes: 1305598.3.2206_17.peg

25. Nucleoside-Diphosphate Kinase (ATP:dTDP), EC 2.7.4.6
   ATP + dTDP <-> ADP + dTTP  (cytosol)
   Genes: BN843_RS07395

26. Deoxyuridine Phosphorylase, EC 2.4.2.1, 2.4.2.2, 2.4.2.3, 2.4.2.4
   Deoxyuridine + phosphate <-> 2-Deoxy-D-ribose 1-phosphate + uracil  (cytosol)
   Genes: (BN843_RS00725 or BN843_RS11530) or BN843_RS11515

27. Inosine hydrolase, EC 3.2.2.8
   H2O + Inosine -> Hypoxanthine + D-ribose  (cytosol)
   Genes: BN843_RS01265

28. Nucleoside-Diphosphate Kinase (ATP:GDP), EC 2.7.4.6
   ATP + GDP <-> ADP + GTP  (cytosol)
   Genes: BN843_RS07395

29. Nucleoside-Diphosphate Kinase (ATP:UDP), EC 2.7.4.6
   ATP + UDP <-> ADP + UTP  (cytosol)
   Genes: 1305598.3.1387_16.peg

30. CTP Synthase (NH3), EC 6.3.4.2
   ATP + Ammonium + UTP -> ADP + CTP + 2 H+ + phosphate  (cytosol)
   Genes: BN843_RS11465

31. UTPcytidine 5-phosphotransferase, EC 2.7.1.48
   Cytidine + UTP -> CMP + H+ + UDP  (cytosol)
   Genes: BN843_RS08500

32. ribonucleoside-triphosphate reductase (UTP), EC 1.17.4.2
   Reduced thioredoxin + UTP -> dUTP + H2O + Oxidized thioredoxin  (cytosol)
   Genes: BN843_RS14150

33. adenylate kinase (dUTP)
   AMP + dUTP <-> ADP + dUDP  (cytosol)
   Genes: 1305598.3.2206_17.peg

34. Nucleoside-Diphosphate Kinase (ATP:dUDP), EC 2.7.4.6
   ATP + dUDP <-> ADP + dUTP  (cytosol)
   Genes: BN843_RS07395

35. Uridine triphosphate:AMP phosphotransferase, EC 2.7.4.10
   AMP + UTP <-> ADP + UDP  (cytosol)
   Genes: 1305598.3.2206_17.peg

36. 5-Nucleotidase (AMP), EC 3.1.3.5
   AMP + H2O -> Adenosine + phosphate  (cytosol)
   Genes: BN843_RS00120

37. Purine-Nucleoside Phosphorylase (Adenosine), EC 2.4.2.1
   Adenosine + phosphate <-> Adenine + alpha-D-Ribose 1-phosphate  (cytosol)
   Genes: BN843_RS00725 or BN843_RS11530

38. Purine-Nucleoside Phosphorylase (Xanthosine), EC 2.4.2.-, 2.4.2.1
   phosphate + xanthosine <-> alpha-D-Ribose 1-phosphate + Xanthine  (cytosol)
   Genes: BN843_RS11530 or BN843_RS00725

39. Ribonucleoside-Diphosphate Reductase (ADP), EC 1.17.4.1
   ADP + Reduced thioredoxin -> dADP + H2O + Oxidized thioredoxin  (cytosol)
   Genes: BN843_RS03840 and BN843_RS03830 and BN843_RS03835

40. adenylate kinase (dATP)
   AMP + dATP <-> ADP + dADP  (cytosol)
   Genes: 1305598.3.2206_17.peg

41. guanylate kinase (GMPdATP), EC 2.7.4.8
   dATP + GMP <-> dADP + GDP  (cytosol)
   Genes: BN843_RS05875

42. Nucleoside-Diphosphate Kinase (ATP:dADP), EC 2.7.4.6
   ATP + dADP <-> ADP + dATP  (cytosol)
   Genes: BN843_RS07395

43. ATP:AMP Phosphotransferase Ec:2.7.4.11
   ATP + dAMP(2-) <-> ADP + dADP  (cytosol)
   Genes: BN843_RS12035

44. Ribonucleoside-Diphosphate Reductase (GDP), EC 1.17.4.1
   GDP + Reduced thioredoxin -> dGDP + H2O + Oxidized thioredoxin  (cytosol)
   Genes: BN843_RS03830 and BN843_RS03840 and BN843_RS03835

45. adenylate kinase (dGTP)
   AMP + dGTP <-> ADP + dGDP  (cytosol)
   Genes: 1305598.3.2206_17.peg

46. Deoxyguanylate Kinase (dGMP:ATP), EC 2.7.4.12, 2.7.4.13, 2.7.4.8
   ATP + dGMP <-> ADP + dGDP  (cytosol)
   Genes: BN843_RS05875

47. Nucleoside-Diphosphate Kinase (ATP:dGDP), EC 2.7.4.6
   ATP + dGDP <-> ADP + dGTP  (cytosol)
   Genes: BN843_RS07395

48. Ribonucleoside-Diphosphate Reductase (UDP), EC 1.17.4.1
   Reduced thioredoxin + UDP -> dUDP + H2O + Oxidized thioredoxin  (cytosol)
   Genes: BN843_RS03840 and BN843_RS03830 and BN843_RS03835

49. ribonucleoside-triphosphate reductase (ATP), EC 1.17.4.2
   ATP + Reduced thioredoxin -> dATP + H2O + Oxidized thioredoxin  (cytosol)
   Genes: BN843_RS14150

50. ribonucleoside-triphosphate reductase (GTP), EC 1.17.4.2
   GTP + Reduced thioredoxin -> dGTP + H2O + Oxidized thioredoxin  (cytosol)
   Genes: BN843_RS14150

51. Thymidine Kinase (ATP:Thymidine), EC 2.7.1.145, 2.7.1.21
   ATP + Thymidine -> ADP + dTMP + H+  (cytosol)
   Genes: BN843_RS11425

52. uridylate kinase (UMP), EC 2.7.4.22
   ATP + UMP -> ADP + UDP  (cytosol)

53. Adenylosuccinate Synthase, EC 6.3.4.4
   L-aspartate + GTP + IMP -> N6-(1,2-Dicarboxyethyl)-AMP + GDP + 2 H+ + phosphate  (cytosol)
   Genes: 1305598.3.16.peg

54. ITPcytidine 5-phosphotransferase, EC 2.7.4.14
   Cytidine + ITP(3-) -> CMP + H+ + IDP(3-)  (cytosol)
   Genes: BN843_RS07455

55. Nucleoside-Diphosphate Kinase (ATP:IDP), EC 2.7.4.6
   ATP + IDP(3-) <-> ADP + ITP(3-)  (cytosol)
   Genes: BN843_RS07395

56. Deoxyadenosine Kinase, EC 2.7.1.145, 2.7.1.74, 2.7.1.76
   ATP + 2-deoxyadenosine -> ADP + dAMP(2-) + H+  (cytosol)
   Genes: (BN843_RS02880 or BN843_RS02885) and (BN843_RS02880 or BN843_RS02885)

57. 5-Nucleotidase (dAMP), EC 3.1.3.5, 3.1.3.89
   dAMP(2-) + H2O -> 2-deoxyadenosine + phosphate  (cytosol)
   Genes: BN843_RS00120

58. Guanylate Kinase (GMP:ATP), EC 2.7.4.8
   ATP + GMP <-> ADP + GDP  (cytosol)
   Genes: BN843_RS05875

59. GMP Reductase, EC 1.7.1.7
   GMP + 2 H+ + NADPH -> IMP + NADP+ + Ammonium  (cytosol)
   Genes: 1305598.3.1237.peg

60. IMP Dehydrogenase, EC 1.1.1.205
   H2O + IMP + NAD+ -> H+ + NADH + Xanthosine 5-phosphate  (cytosol)
   Genes: 1305598.3.395_21.peg

61. GMP Synthase, EC 6.3.5.2
   ATP + L-glutamine + H2O + Xanthosine 5-phosphate -> AMP + L-glutamate + GMP + 2 H+ + Diphosphate  (cytosol)
   Genes: 1305598.3.394_17.peg

62. 5-Nucleotidase (GMP), EC 3.1.3.5
   GMP + H2O -> Guanosine + phosphate  (cytosol)
   Genes: BN843_RS00120

63. Guanosine ribohydrolase, EC 3.2.2.1
   Guanosine + H2O -> Guanine + D-ribose  (cytosol)
   Genes: BN843_RS01265

64. 5-Nucleotidase (XMP), EC 3.1.3.5
   H2O + Xanthosine 5-phosphate -> phosphate + xanthosine  (cytosol)
   Genes: BN843_RS00120

65. Xanthosine hydrolase, EC 3.2.2.8
   H2O + xanthosine -> D-ribose + Xanthine  (cytosol)
   Genes: BN843_RS01265

66. 5-Nucleotidase (dGMP), EC 3.1.3.5, 3.1.3.89
   dGMP + H2O -> Deoxyguanosine + phosphate  (cytosol)
   Genes: BN843_RS00120

67. ATP:Deoxyguanosine 5-Phosphotransferase, EC 2.7.1.113
   ATP + Deoxyguanosine -> ADP + dGMP + H+  (cytosol)
   Genes: (BN843_RS02885 or BN843_RS02880) and (BN843_RS02880 or BN843_RS02885)

Genes: BN843_RS00770, BN843_RS04875, 1305598.3.2206_17.peg, BN843_RS12035, BN843_RS04775, BN843_RS07935, 1305598.3.16.peg, BN843_RS11465, BN843_RS08500, BN843_RS07455, BN843_RS02880, BN843_RS02885, BN843_RS05875, BN843_RS02435, BN843_RS11425, BN843_RS00725, BN843_RS11530, BN843_RS11515, 1305598.3.1237.peg, 1305598.3.394_17.peg, BN843_RS01265, 1305598.3.395_21.peg, BN843_RS07395, 1305598.3.1387_16.peg, BN843_RS00120, BN843_RS03840, BN843_RS03830, BN843_RS03835, BN843_RS14150, 1305598.3.1329_20.peg

Subsystem: Nucleotide interconversion